# Sulfur cycle - Listeria ivanovii WSLC3009
KEGG pathway liw01320
Organism: Listeria ivanovii WSLC3009 (Prokaryotes > Bacteria > Bacilli > Listeria)
The steps and any description are KEGG's general ones. This genome's genes are matched to them by orthology.
Only part of this genome's gene assignments is listed here.
Class: Pathway map

## Reactions
- Hydrogen sulfide => L-Cysteine. O-Acetyl-L-serine + Hydrogen sulfide <=> L-Cysteine + Acetate (R00897, EC 2.5.1.47). Catalysed by cysteine synthase: AX25_01235.

## Modules complete in this genome
- Cysteine biosynthesis, serine => cysteine (M00021)
